De Novo Triacylglycerol Biosynthesis TG(22:1(13Z)/22:2(13Z,16Z)/24:1(15Z)) (SMP0092319, PW093340)

Organism: Rattus norvegicus
Category: Metabolic

Description:
A triglyceride (TG, triacylglycerol, TAG, or triacylglyceride) is an ester derived from glycerol and three fatty acids. Triglycerides are the main constituents of body fat in humans and other animals, as well as vegetable fat. They are also present in the blood to enable the bidirectional transference of adipose fat and blood glucose from the liver, and are a major component of human skin oils (Wikipedia). De novo biosynthesis of triglycerides is also known as the phosphatidic acid pathway, and it is mainly associated with the liver and adipose tissue. All membrane-localized enzymes are coloured dark green in the image. First, dihydroxyacetone phosphate (or glycerone phosphate) from glycolysis is used by the cytosolic enzyme glycerol-3-phosphate dehydrogenase [NAD(+)] to synthesize sn-glycerol 3-phosphate. Second, the mitochondrial outer membrane enzyme glycerol-3-phosphate acyltransferase esterifies an acyl-group to the sn-1 position of sn-glycerol 3-phosphate to form 1-acyl-sn-glycerol 3-phosphate (lysophosphatidic acid or LPA). The next three steps are localized to the endoplasmic reticulum membrane. The enzyme 1-acyl-sn-glycerol-3-phosphate acyltransferase converts LPA into phosphatidic acid (1,2-diacyl-sn-glycerol 3-phosphate) by esterifying an acyl-group to the sn-2 position of the glycerol backbone. Next, magnesium-dependent phosphatidate phosphatase catalyzes the conversion of phosphatidic acid into diacylglycerol. Last, the enzyme diacylglycerol O-acyltransferase synthesizes triacylglycerol from diacylglycerol and a fatty acyl-CoA.

Proteins:
Glycerol-3-phosphate dehydrogenase [NAD(+)] (Gpd1l, D3ZAP9); Glycerol-3-phosphate acyltransferase 2, mitochondrial (Gpat2, D3ZI76); 1-acylglycerol-3-phosphate O-acyltransferase 1; Lipin 2; Diacylglycerol O-acyltransferase 1 (Dgat1, Q9ERM3)

Metabolites:
Coenzyme A; DG(22:1(13Z)/22:2(13Z,16Z)/0:0); Dihydroxyacetone phosphate; Docosadienoyl-CoA; Erucoyl-CoA; Glycerol 3-phosphate; Hydrogen Ion; LPA(22:1(13Z)/0:0); NAD; NADH; Nervonoyl-CoA; PA(22:1(13Z)/22:2(13Z,16Z)); Phosphate; TG(22:1(13Z)/22:2(13Z,16Z)/24:1(15Z)); Water

Reactions and transport:
1. NADH + Dihydroxyacetone phosphate + Hydrogen Ion => NAD + Glycerol 3-phosphate; catalysed by Glycerol-3-phosphate dehydrogenase [NAD(+)], cytoplasmic (Gpd1l)
2. Glycerol 3-phosphate + Erucoyl-CoA => Coenzyme A + LPA(22:1(13Z)/0:0); catalysed by Glycerol-3-phosphate acyltransferase 2, mitochondrial (Gpat2)
3. Transport: LPA(22:1(13Z)/0:0) [Mitochondrial Outer Membrane] => LPA(22:1(13Z)/0:0) [Endoplasmic Reticulum Membrane]
4. LPA(22:1(13Z)/0:0) + Docosadienoyl-CoA => Coenzyme A + PA(22:1(13Z)/22:2(13Z,16Z)); catalysed by 1-acylglycerol-3-phosphate O-acyltransferase 1
5. Water + PA(22:1(13Z)/22:2(13Z,16Z)) => DG(22:1(13Z)/22:2(13Z,16Z)/0:0) + Phosphate; catalysed by Lipin 2
6. Nervonoyl-CoA + DG(22:1(13Z)/22:2(13Z,16Z)/0:0) => Coenzyme A + TG(22:1(13Z)/22:2(13Z,16Z)/24:1(15Z)); catalysed by Diacylglycerol O-acyltransferase (Dgat1)

Linked pathways:
Glycolysis via Dihydroxyacetone phosphate